Path2Models BMID000000141098: alpha-Linolenic acid metabolism
Organism: Staphylococcus aureus (strain NCTC 8325)
3 reactions and 1 gene.
The model assigns no subsystems; reactions are grouped by the KEGG pathway of their KEGG reaction, so a group may be only a fragment of its pathway. Arrows are two-way because the pipeline did not curate directions.

reaction | equation | compartment | EC | gene rule | PMID
R07899 | CoA + OPC4-3-ketoacyl-CoA <-> acetyl-CoA(4-) + jasmonoyl-CoA | intracellular | 2.3.1.16 | SAOUHSC_00195 | -
R07895 | CoA + OPC6-3-ketoacyl-CoA <-> acetyl-CoA(4-) + OPC4-CoA | intracellular | 2.3.1.16 | SAOUHSC_00195 | -
R07891 | CoA + OPC8-3-ketoacyl-CoA <-> acetyl-CoA(4-) + OPC6-CoA | intracellular | 2.3.1.16 | SAOUHSC_00195 | -